# Biosynthesis of nucleotide sugars - Beta proteobacterium CB
KEGG pathway bprc01250
Organism: Beta proteobacterium CB (Prokaryotes > Bacteria > Betaproteobacteria > unclassified Betaproteobacteria)
Projected from a reference pathway through KEGG orthologs, so not all of it need apply to this organism.
Only part of this genome's gene assignments is listed here.
Class: Pathway map

[UDP-MurNAc biosynthesis, Fru-6P => UDP-MurNAc (module M00995, complete in this genome)]
(1) D-Fructose 6-phosphate => D-Glucosamine 6-phosphate. L-Glutamine + D-Fructose 6-phosphate <=> L-Glutamate + D-Glucosamine 6-phosphate (R00768, EC 2.6.1.16). Catalysed by glutamine---fructose-6-phosphate transaminase (isomerizing): D521_1993.
(2) D-Glucosamine 6-phosphate => alpha-D-Glucosamine 1-phosphate. alpha-D-Glucosamine 1-phosphate <=> D-Glucosamine 6-phosphate (R02060, EC 5.4.2.10). Catalysed by phosphoglucosamine mutase: glmM (D521_0786).
(3) alpha-D-Glucosamine 1-phosphate => N-Acetyl-alpha-D-glucosamine 1-phosphate. Acetyl-CoA + alpha-D-Glucosamine 1-phosphate <=> CoA + N-Acetyl-alpha-D-glucosamine 1-phosphate (R05332, EC 2.3.1.157). Catalysed by bifunctional UDP-N-acetylglucosamine pyrophosphorylase / glucosamine-1-phosphate N-acetyltransferase: D521_1994.
(4) N-Acetyl-alpha-D-glucosamine 1-phosphate => UDP-N-acetyl-alpha-D-glucosamine. UTP + N-Acetyl-alpha-D-glucosamine 1-phosphate <=> Diphosphate + UDP-N-acetyl-alpha-D-glucosamine (R00416, EC 2.7.7.23). Catalysed by bifunctional UDP-N-acetylglucosamine pyrophosphorylase / glucosamine-1-phosphate N-acetyltransferase: D521_1994.
(5) UDP-N-acetyl-alpha-D-glucosamine => UDP-N-acetyl-3-(1-carboxyvinyl)-D-glucosamine. Phosphoenolpyruvate + UDP-N-acetyl-alpha-D-glucosamine <=> UDP-N-acetyl-3-(1-carboxyvinyl)-D-glucosamine + Orthophosphate (R00660, EC 2.5.1.7). Catalysed by UDP-N-acetylglucosamine 1-carboxyvinyltransferase: D521_0104.
(6) UDP-N-acetyl-3-(1-carboxyvinyl)-D-glucosamine => UDP-N-acetylmuramate. UDP-N-acetylmuramate + NAD+ <=> UDP-N-acetyl-3-(1-carboxyvinyl)-D-glucosamine + NADH + H+ (R03191, EC 1.3.1.98). Catalysed by UDP-N-acetylmuramate dehydrogenase: murB (D521_0293). Alternatively: UDP-N-acetylmuramate + NADP+ <=> UDP-N-acetyl-3-(1-carboxyvinyl)-D-glucosamine + NADPH + H+ (R03192, EC 1.3.1.98). Catalysed by UDP-N-acetylmuramate dehydrogenase: murB.

[ADP-LDmanHep biosynthesis, sedoheptulose-7P => ADP-LDmanHep (module M00064, complete in this genome)]
(1) Sedoheptulose 7-phosphate <=> D-glycero-beta-D-manno-Heptose 7-phosphate (R05645, EC 5.3.1.28). Catalysed by D-sedoheptulose 7-phosphate isomerase: D521_0031.
(2) D-glycero-beta-D-manno-Heptose 7-phosphate => D-glycero-beta-D-manno-Heptose 1,7-bisphosphate. ATP + D-glycero-beta-D-manno-Heptose 7-phosphate <=> ADP + D-glycero-beta-D-manno-Heptose 1,7-bisphosphate (R05646, EC 2.7.1.167). Catalysed by D-glycero-beta-D-manno-heptose-7-phosphate kinase: D521_1473.
(3) D-glycero-beta-D-manno-Heptose 1,7-bisphosphate => D-glycero-beta-D-manno-Heptose 1-phosphate. D-glycero-beta-D-manno-Heptose 1,7-bisphosphate + H2O <=> D-glycero-beta-D-manno-Heptose 1-phosphate + Orthophosphate (R05647, EC 3.1.3.82). Catalysed by D-glycero-D-manno-heptose 1,7-bisphosphate phosphatase: D521_1859.
(4) D-glycero-beta-D-manno-Heptose 1-phosphate => ADP-D-glycero-beta-D-manno-heptose. ATP + D-glycero-beta-D-manno-Heptose 1-phosphate <=> Diphosphate + ADP-D-glycero-beta-D-manno-heptose (R05644, EC 2.7.7.70). Catalysed by D-glycero-beta-D-manno-heptose 1-phosphate adenylyltransferase: D521_1967.
(5) ADP-D-glycero-beta-D-manno-heptose <=> ADP-L-glycero-beta-D-manno-heptose (R05176, EC 5.1.3.20). Catalysed by ADP-L-glycero-D-manno-heptose 6-epimerase: D521_1472.

[CMP-KDO biosynthesis, ribulose-5P => CMP-KDO (module M00063, complete in this genome)]
(1) D-Ribulose 5-phosphate => D-Arabinose 5-phosphate. D-Arabinose 5-phosphate <=> D-Ribulose 5-phosphate (R01530, EC 5.3.1.13). Catalysed by arabinose-5-phosphate isomerase: D521_1903.
(2) D-Arabinose 5-phosphate => 3-Deoxy-D-manno-octulosonate 8-phosphate. 3-Deoxy-D-manno-octulosonate 8-phosphate + Orthophosphate <=> Phosphoenolpyruvate + D-Arabinose 5-phosphate + H2O (R03254, EC 2.5.1.55). Catalysed by 2-dehydro-3-deoxyphosphooctonate aldolase (KDO 8-P synthase): D521_0941.
(3) 3-Deoxy-D-manno-octulosonate 8-phosphate => 3-Deoxy-D-manno-octulosonate. 3-Deoxy-D-manno-octulosonate 8-phosphate + H2O <=> 3-Deoxy-D-manno-octulosonate + Orthophosphate (R03350, EC 3.1.3.45). Catalysed by 3-deoxy-D-manno-octulosonate 8-phosphate phosphatase (KDO 8-P phosphatase): D521_1904.
(4) 3-Deoxy-D-manno-octulosonate => CMP-3-deoxy-D-manno-octulosonate. CTP + 3-Deoxy-D-manno-octulosonate <=> Diphosphate + CMP-3-deoxy-D-manno-octulosonate (R03351, EC 2.7.7.38). Catalysed by 3-deoxy-manno-octulosonate cytidylyltransferase (CMP-KDO synthetase): D521_0286.

[dTDP-L-Rha biosynthesis, Glc-1P => dTDP-L-Rha (module M00793, complete in this genome)]
(1) D-Glucose 1-phosphate => dTDP-glucose. dTTP + D-Glucose 1-phosphate <=> Diphosphate + dTDP-glucose (R02328, EC 2.7.7.24). Catalysed by glucose-1-phosphate thymidylyltransferase: D521_0254.
(2) dTDP-glucose => dTDP-4-oxo-6-deoxy-D-glucose. dTDP-glucose <=> dTDP-4-oxo-6-deoxy-D-glucose + H2O (R06513, EC 4.2.1.46). Catalysed by dTDP-glucose 4,6-dehydratase: D521_0252.
(3) dTDP-4-oxo-6-deoxy-D-glucose <=> dTDP-4-dehydro-beta-L-rhamnose (R06514, EC 5.1.3.13). Catalysed by dTDP-4-dehydrorhamnose 3,5-epimerase: D521_0255.
(4) dTDP-4-dehydro-beta-L-rhamnose => dTDP-L-rhamnose. dTDP-L-rhamnose + NADP+ <=> dTDP-4-dehydro-beta-L-rhamnose + NADPH + H+ (R02777, EC 1.1.1.133). Catalysed by dTDP-4-dehydrorhamnose reductase: D521_0253.

[UDP-MurNAc biosynthesis, anhMurNAc => UDP-MurNAc (module M00996, complete in this genome)]
(1) 1,6-Anhydro-N-acetyl-beta-muramate => N-Acetylmuramic acid 6-phosphate. ATP + 1,6-Anhydro-N-acetyl-beta-muramate + H2O <=> ADP + N-Acetylmuramic acid 6-phosphate (R12755, EC 2.7.1.170). Catalysed by anhydro-N-acetylmuramic acid kinase: anmK (D521_1876).
(2) N-Acetylmuramic acid 6-phosphate => N-Acetylmuramate. N-Acetylmuramic acid 6-phosphate + H2O <=> N-Acetylmuramate + Orthophosphate (R11785, EC 3.1.3.105). Catalysed by N-acetyl-D-muramate 6-phosphate phosphatase: D521_1487.
(3) N-Acetylmuramate => N-Acetylmuramic acid alpha-1-phosphate. N-Acetylmuramate + ATP <=> N-Acetylmuramic acid alpha-1-phosphate + ADP (R11024, EC 2.7.1.221). Catalysed by N-acetylmuramate 1-kinase: D521_1865.
(4) N-Acetylmuramic acid alpha-1-phosphate => UDP-N-acetylmuramate. N-Acetylmuramic acid alpha-1-phosphate + UTP <=> UDP-N-acetylmuramate + Diphosphate (R11025, EC 2.7.7.99). Catalysed by N-acetyl-alpha-D-muramate 1-phosphate uridylyltransferase: D521_1866.

[GDP-Man biosynthesis, Fru-6P => GDP-Man (module M01000, complete in this genome)]
(1) D-Fructose 6-phosphate <=> D-Mannose 6-phosphate. D-Mannose 6-phosphate <=> D-Fructose 6-phosphate (R00772, EC 5.3.1.8). Catalysed by mannose-1-phosphate guanylyltransferase / mannose-6-phosphate isomerase: D521_0307.
(2) D-Mannose 6-phosphate <=> D-Mannose 1-phosphate (R01818, EC 5.4.2.8). Catalysed by phosphomannomutase / phosphoglucomutase: D521_0701.
(3) D-Mannose 1-phosphate => GDP-mannose. GTP + D-Mannose 1-phosphate <=> Diphosphate + GDP-mannose (R00885, EC 2.7.7.13). Catalysed by mannose-1-phosphate guanylyltransferase / mannose-6-phosphate isomerase: D521_0307.

[GDP-L-Fuc biosynthesis, GDP-Man => GDP-L-Fuc (module M01016, complete in this genome)]
(1) GDP-mannose => GDP-4-dehydro-6-deoxy-D-mannose. GDP-mannose <=> GDP-4-dehydro-6-deoxy-D-mannose + H2O (R00888, EC 4.2.1.47). Catalysed by GDPmannose 4,6-dehydratase: D521_0309.
(2) GDP-4-dehydro-6-deoxy-D-mannose => GDP-L-fucose. GDP-L-fucose + NADP+ <=> GDP-4-dehydro-6-deoxy-D-mannose + NADPH + H+ (R05692, EC 1.1.1.271). Catalysed by GDP-L-fucose synthase: D521_0310.

[CDP-Tyv biosynthesis, Glc-1P => CDP-Par => CDP-Tyv (module M01029, partly present)]
(1) D-Glucose 1-phosphate => CDP-glucose. CTP + D-Glucose 1-phosphate <=> Diphosphate + CDP-glucose (R00956, EC 2.7.7.33). Catalysed by glucose-1-phosphate cytidylyltransferase: D521_0314.
(2) CDP-glucose => CDP-4-dehydro-6-deoxy-D-glucose. CDP-glucose <=> CDP-4-dehydro-6-deoxy-D-glucose + H2O (R02426, EC 4.2.1.45). Catalysed by CDP-glucose 4,6-dehydratase: D521_0315.
(3) CDP-4-dehydro-6-deoxy-D-glucose => CDP-4-dehydro-3,6-dideoxy-D-glucose. CDP-4-dehydro-3,6-dideoxy-D-glucose + NAD+ + H2O <=> CDP-4-dehydro-6-deoxy-D-glucose + NADH + H+ (R03391, EC 1.17.1.1). Catalysed by CDP-4-dehydro-6-deoxyglucose reductase, E3: D521_1714; CDP-4-dehydro-6-deoxyglucose reductase, E1: D521_0316. Alternatively: CDP-4-dehydro-3,6-dideoxy-D-glucose + NADP+ + H2O <=> CDP-4-dehydro-6-deoxy-D-glucose + NADPH + H+ (R03392, EC 1.17.1.1). Catalysed by CDP-4-dehydro-6-deoxyglucose reductase, E3: D521_1714; CDP-4-dehydro-6-deoxyglucose reductase, E1: D521_0316.
(4) CDP-4-dehydro-3,6-dideoxy-D-glucose => CDP-3,6-dideoxy-D-glucose. Reaction R04265.
(5) CDP-3,6-dideoxy-D-glucose => CDP-3,6-dideoxy-D-mannose. Reaction R04266.

[UDP-Glc biosynthesis, Glc => UDP-Glc (module M00549, partly present)]
(1) alpha-D-Glucose => alpha-D-Glucose 6-phosphate. Reaction R01786 or R02189.
(2) alpha-D-Glucose 6-phosphate => D-Glucose 1-phosphate. D-Glucose 1-phosphate <=> alpha-D-Glucose 6-phosphate (R00959, EC 5.4.2.2). Catalysed by phosphomannomutase / phosphoglucomutase: D521_0701.
(3) D-Glucose 1-phosphate => UDP-glucose. UTP + D-Glucose 1-phosphate <=> Diphosphate + UDP-glucose (R00289, EC 2.7.7.9). Catalysed by UTP--glucose-1-phosphate uridylyltransferase: D521_1706.

[GDP-DDmanHep biosynthesis, sedoheptulose-7P => GDP-DDmanHep (module M01028, partly present)]
(1) Sedoheptulose 7-phosphate <=> D-glycero-alpha-D-manno-Heptose 7-phosphate (R09769, EC 5.3.1.28). Catalysed by D-sedoheptulose 7-phosphate isomerase: D521_0031.
(2) D-glycero-alpha-D-manno-Heptose 7-phosphate => D-glycero-alpha-D-manno-Heptose 1,7-bisphosphate. Reaction R09770.
(3) D-glycero-alpha-D-manno-Heptose 1,7-bisphosphate => D-glycero-alpha-D-manno-Heptose 1-phosphate. D-glycero-alpha-D-manno-Heptose 1,7-bisphosphate + H2O <=> D-glycero-alpha-D-manno-Heptose 1-phosphate + Orthophosphate (R09771, EC 3.1.3.83). Catalysed by D-glycero-D-manno-heptose 1,7-bisphosphate phosphatase: D521_1859.
(4) D-glycero-alpha-D-manno-Heptose 1-phosphate => GDP-D-glycero-alpha-D-manno-heptose. Reaction R09772.

[Further reactions]
* UDP-glucose => UDP-glucuronate. UDP-glucose + H2O + 2 NAD+ <=> UDP-glucuronate + 2 NADH + 2 H+ (R00286, EC 1.1.1.22). Catalysed by UDPglucose 6-dehydrogenase: D521_1474.
* UDP-glucose <=> UDP-alpha-D-galactose (R00291, EC 5.1.3.2). Catalysed by UDP-glucose 4-epimerase: D521_1410.
* alpha-D-Glucose 6-phosphate <=> D-Fructose 6-phosphate (R13199, EC 5.3.1.9). Catalysed by glucose-6-phosphate isomerase: D521_0702.
* N-Acetyl-D-glucosamine => N-Acetyl-alpha-D-glucosamine 1-phosphate. N-Acetyl-D-glucosamine + ATP <=> N-Acetyl-alpha-D-glucosamine 1-phosphate + ADP (R08968, EC 2.7.1.162, 2.7.1.-). Catalysed by N-acetylmuramate 1-kinase: D521_1865.

[Modules complete in this genome]
* CMP-KDO biosynthesis, ribulose-5P => CMP-KDO (M00063)
* ADP-LDmanHep biosynthesis, sedoheptulose-7P => ADP-LDmanHep (M00064)
* dTDP-L-Rha biosynthesis, Glc-1P => dTDP-L-Rha (M00793)
* UDP-GlcNAc biosynthesis, prokaryotes, Fru-6P => UDP-GlcNAc (M00909)
* UDP-MurNAc biosynthesis, Fru-6P => UDP-MurNAc (M00995)
* GDP-L-Fuc biosynthesis, GDP-Man => GDP-L-Fuc (M01016)
* UDP-MurNAc biosynthesis, anhMurNAc => UDP-MurNAc (M00996)
* GDP-Man biosynthesis, Fru-6P => GDP-Man (M01000)
